Protein export - Salmonella bongori serovar 48:z41:--
KEGG pathway sbv03060
Organism: Salmonella bongori serovar 48:z41:-- (Prokaryotes > Bacteria > Enterobacteria > Salmonella)
Genes are placed on KEGG's reference pathway by orthology. The organism may not use every step.
Class: Genetic Information Processing > Folding, sorting and degradation

[Genes]
  secY (N643_15015): preprotein translocase subunit SecY [K03076]
  secE (N643_18275): preprotein translocase subunit SecE [K03073]
  secG (N643_14410): preprotein translocase subunit SecG [K03075]
  secD (N643_01725): preprotein translocase subunit SecD [K03072]
  N643_01730: preprotein translocase subunit SecF [K03074]
  yajC (N643_01720): preprotein translocase subunit YajC [K03210]
  N643_16950: membrane protein insertase [K03217]
  secA (N643_00595): preprotein translocase subunit SecA [K03070; EC 7.4.2.8]
  N643_16325: preprotein translocase subunit SecB [K03071]
  N643_00590: SecA regulator SecM [K13301]
  N643_11665: signal recognition particle protein Srp54 [K03106; EC 3.6.5.4]
  N643_15730: cell division protein FtsY [K03110]
  tatA (N643_17555): preprotein translocase subunit TatA [K03116]
  N643_17560: translocase [K03117]
  N643_17565: twin-arginine protein translocation system subunit TatC [K03118]
  tatE (N643_02685): preprotein translocase subunit TatE [K03425]
  N643_11445: signal peptidase [K03100; EC 3.4.21.89]
  lspA (N643_00215): lipoprotein signal peptidase [K03101; EC 3.4.23.36]
